One subsystem of Gut microbiome atlas model msp_0654, a genome-scale metabolic model of Firmicutes bacterium CAG:103 (metagenomic species pangenome msp_0654): 4 reactions.
The model file names no subsystems; reactions are grouped by the subsystem or pathway that their identifiers have in BiGG, VMH, KEGG or MetaCyc, so a group may be only a fragment of its pathway.

1. 3'-Phospho-5'-adenylyl sulfate 3'(2')-phosphohydrolase, EC 3.1.3.7
   H2O + 3-phosphoadenylylsulfate -> Phosphate + H+ + APS  (cytosol)

2. Sulfur:oxygen oxidoreductase, EC 1.13.11.18
   H2O + O2 + S -> H+ + Sulfite  (cytosol)

3. Sulfite:oxygen oxidoreductase, EC 1.8.3.1
   H2O + O2 + Sulfite -> H2O2 + Sulfate + H+  (cytosol)

4. hydrogen-sulfide:NADP+ oxidoreductase, EC 1.8.1.2, 1.8.2.2
   3 NADPH + 4 H+ + Sulfite -> 3 H2O + 3 NADP + H2S  (cytosol)

Subsystem: Sulfur metabolism